Pathway: Benzoate degradation - Helicobacter pylori SJM180
KEGG pathway hpm00362
Organism: Helicobacter pylori SJM180 (Prokaryotes > Bacteria > Campylobacterota > Helicobacter)
Projected from a reference pathway through KEGG orthologs, so not all of it need apply to this organism.
Class: Metabolism > Xenobiotics biodegradation and metabolism

Reactions
  2-Hydroxymuconate <=> gamma-Oxalocrotonate (R03966, EC 5.3.2.6). Catalysed by 4-oxalocrotonate tautomerase: HPSJM_04705.
  Acetoacetyl-CoA => Acetyl-CoA. 2 Acetyl-CoA <=> CoA + Acetoacetyl-CoA (R00238, EC 2.3.1.9). Catalysed by acetyl-CoA C-acetyltransferase: HPSJM_03500.
